Arthrobacter_sp__Leaf145_SEED_model (roschlec/phdproject): Galactose metabolism
Organism: Arthrobacter sp. Leaf145
14 reactions and 24 genes.
The model file names no subsystems; reactions are grouped by the subsystem or pathway that their identifiers have in BiGG, VMH, KEGG or MetaCyc, so a group may be only a fragment of its pathway.

reaction | equation | compartment | EC | gene rule | PMID
UDPglucose 4-epimerase | UDP-glucose <=> UDP-galactose | cytosol_0 | 5.1.3.2 | fig|1736274.4.peg.2597 or fig|1736274.4.peg.552 or fig|1736274.4.peg.2907 or fig|1736274.4.peg.72 or fig|1736274.4.peg.1902 | -
UDP-D-galactopyranose furanomutase | UDP-galactose <=> UDP-D-galacto-1,4-furanose | cytosol_0 | 5.4.99.9 | fig|1736274.4.peg.688 | -
UTP alpha D galactose 1 phosphate uridylyltransferase | UTP + D-Galactose 1-phosphate <=> PPi + UDP-galactose | cytosol_0 | 2.7.7.10 | fig|1736274.4.peg.2373 | -
D-Galactose 6-phosphate ketol-isomerase | 6-Phospho-D-galactose <=> D-Tagatose 6-phosphate | cytosol_0 | 5.3.1.26 | fig|1736274.4.peg.1315 | -
ATP:D-tagatose-6-phosphate 1-phosphotransferase | ATP + D-Tagatose 6-phosphate <=> ADP + H+ + D-Tagatose 1,6-biphosphate | cytosol_0 | 2.7.1.11, 2.7.1.144, 2.7.1.56 | (fig|1736274.4.peg.3820 and unknown gene) or fig|1736274.4.peg.373 or fig|1736274.4.peg.2372 | -
D tagatose 1 6 bisphosphate D glyceraldehyde 3 phosphate lyase glycerone phosphate forming | D-Tagatose 1,6-biphosphate <=> Glycerone-phosphate + Glyceraldehyde3-phosphate | cytosol_0 | 4.1.2.40 | fig|1736274.4.peg.2534 | -
2 dehydro 3 deoxy D galactonate 6 phosphate D glyceraldehyde 3 phosphate lyase pyruvate forming | 2-Dehydro-3-deoxy-D-galactonate 6-phosphate <=> Pyruvate + Glyceraldehyde3-phosphate | cytosol_0 | 4.1.2.21, 4.1.2.55 | fig|1736274.4.peg.3345 | -
a-galactosidase (stachyose) | H2O + Stachyose => Galactose + Melitose | cytosol_0 | 3.2.1.22 | fig|1736274.4.peg.24 or fig|1736274.4.peg.2718 | -
melibiose galactohydrolase | H2O + Melibiose <=> D-Glucose + Galactose | cytosol_0 | 3.2.1.22 | fig|1736274.4.peg.2718 or fig|1736274.4.peg.24 | -
ATP:D-galactose 1-phosphotransferase | ATP + Galactose <=> ADP + H+ + D-Galactose 1-phosphate | cytosol_0 | 2.7.1.6 | fig|1736274.4.peg.2372 | -
Raffinose galactohydrolase | H2O + Melitose => Sucrose + Galactose | cytosol_0 | 3.2.1.22 | fig|1736274.4.peg.2718 or fig|1736274.4.peg.24 | -
sucrose glucohydrolase | H2O + Sucrose => D-Glucose + D-Fructose | cytosol_0 | 3.2.1.10, 3.2.1.20, 3.2.1.48 | fig|1736274.4.peg.1518 or (fig|1736274.4.peg.2676 or fig|1736274.4.peg.279) | -
Raffinose fructohydrolase | H2O + Melitose => D-Fructose + Melibiose | cytosol_0 | 3.2.1.26 | fig|1736274.4.peg.3218 or fig|1736274.4.peg.3216 or fig|1736274.4.peg.2469 or fig|1736274.4.peg.3629 or fig|1736274.4.peg.225 or fig|1736274.4.peg.1969 | -
rxn03838 | H2O + Manninotriose => Galactose + Melibiose | cytosol_0 | 3.2.1.22 | fig|1736274.4.peg.24 or fig|1736274.4.peg.2718 | -